One subsystem of Gut microbiome atlas model msp_0338, a genome-scale metabolic model of Fusobacterium mortiferum (metagenomic species pangenome msp_0338): 16 reactions.
The model file names no subsystems; reactions are grouped by the subsystem or pathway that their identifiers have in BiGG, VMH, KEGG or MetaCyc, so a group may be only a fragment of its pathway.

1. L-Glutamate:NADP+ oxidoreductase (deaminating), EC 1.4.1.3, 1.4.1.4
   NADPH + NH3 + 2-Oxoglutarate + H+ → H2O + NADP + L-Glutamate  (cytosol)

2. L-Glutamate:ammonia ligase (ADP-forming), EC 6.3.1.2
   ATP + NH3 + L-Glutamate → ADP + Phosphate + L-Glutamine + H+  (cytosol)

3. L-Glutamate:NADP+ oxidoreductase (transaminating), EC 1.4.1.13
   NADPH + 2-Oxoglutarate + L-Glutamine + H+ → NADP + 2 L-Glutamate  (cytosol)

4. L-Glutamate 1-carboxy-lyase, EC 4.1.1.15, 4.1.1.19
   L-Glutamate + H+ → CO2 + GABA  (cytosol)

5. 4-Aminobutanoate:2-oxoglutarate aminotransferase, EC 2.6.1.19
   2-Oxoglutarate + GABA ⇌ L-Glutamate + 4-Oxobutanoate  (cytosol)

6. L-Aspartate:2-oxoglutarate aminotransferase, EC 2.6.1.1
   2-Oxoglutarate + L-Aspartate ⇌ L-Glutamate + Oxaloacetate  (cytosol)

7. L-Glutamine amidohydrolase, EC 3.5.1.2, 3.5.1.38, 6.3.5.5
   H2O + L-Glutamine → NH3 + L-Glutamate  (cytosol)

8. L-aspartate:L-glutamine amido-ligase (AMP-forming), EC 6.3.5.4
   H2O + ATP + L-Aspartate + L-Glutamine → PPi + AMP + L-Glutamate + L-Asparagine  (cytosol)

9. L-Asparagine amidohydrolase, EC 3.5.1.1, 3.5.1.38
   H2O + L-Asparagine → NH3 + L-Aspartate  (cytosol)

10. L-Aspartic acid:oxygen oxidoreductase (deaminating), EC 1.4.3.2, 1.4.3.16
   H2O + O2 + L-Aspartate → NH3 + H2O2 + Oxaloacetate  (cytosol)

11. L-Aspartate:ammonia ligase (AMP-forming), EC 6.3.1.1
   ATP + NH3 + L-Aspartate → PPi + AMP + L-Asparagine  (cytosol)

12. L-Aspartate ammonia-lyase, EC 3.5.1.38, 4.3.1.1
   L-Aspartate → NH3 + Fumarate  (cytosol)

13. L-Citrulline:L-aspartate ligase (AMP-forming), EC 6.3.4.5
   ATP + L-Aspartate + Citrulline ⇌ PPi + AMP + L-Argininosuccinate  (cytosol)

14. N-(L-Argininosuccinate) arginie-lyase, EC 4.3.2.1
   L-Argininosuccinate → L-Arginine + Fumarate  (cytosol)

15. L-Glutamine:D-fructose-6-phosphate aminotransferase (hexose, EC 2.6.1.16
   L-Glutamine + D-fructose-6-phosphate → L-Glutamate + D-Glucosamine phosphate  (cytosol)

16. L-Alanine:glyoxylate aminotransferase, EC 2.6.1.44
   L-Alanine + Glyoxalate ⇌ Pyruvate + Glycine  (cytosol)

Subsystem: Alanine, aspartate and glutamate metabolism